GCA_000018045.1 (dienerlab/2026_strain_course): chorismate biosynthesis from 3-dehydroquinate
Organism: an organism or community that the file does not name
6 reactions and 6 genes.

1. ATP:shikimate 3-phosphotransferase (rxn01739_c0), EC 2.7.1.71
   ATP + Shikimate => H+ + ADP + 3-phosphoshikimate  (cytosol)
   Genes: CP000822_1_2311 or CP000822_1_3994
   KEGG R02412; MetaNetX MNXR104379

2. Phosphoenolpyruvate:3-phosphoshikimate 5-O-(1-carboxyvinyl)-transferase (rxn02476_c0), EC 2.5.1.19
   Phosphoenolpyruvate + 3-phosphoshikimate <=> Phosphate + 5-O--1-Carboxyvinyl-3-phosphoshikimate  (cytosol)
   Genes: CP000822_1_1790
   KEGG R03460; MetaNetX MNXR103226

3. 5-O-(1-Carboxyvinyl)-3-phosphoshikimate phosphate-lyase (chorismate-forming) (rxn01255_c0), EC 4.2.3.5
   5-O--1-Carboxyvinyl-3-phosphoshikimate => Phosphate + Chorismate  (cytosol)
   Genes: CP000822_1_374
   KEGG R01714; MetaNetX MNXR96709

4. Shikimate:NADP+ 3-oxidoreductase (rxn01740_c0), EC 1.1.1.25
   NADP + Shikimate <=> H+ + NADPH + 3-Dehydroshikimate  (cytosol)
   Genes: CP000822_1_3895
   KEGG R02413; MetaNetX MNXR104378

5. Shikimate:NADP+ 5-oxidoreductase (rxn01741_c0), EC 1.1.1.25
   NADP + Shikimate <=> H+ + NADPH + 5-Dehydroshikimate  (cytosol)
   Genes: CP000822_1_3895

6. 3-Dehydroquinate hydro-lyase (rxn02213_c0), EC 4.2.1.10
   5-Dehydroquinate => H2O + 3-Dehydroshikimate  (cytosol)
   Genes: CP000822_1_3873
   KEGG R03084; MetaNetX MNXR97449